One subsystem of biomass-fuc101 (y1zh2/the-GEM-of-Kosakonia), a genome-scale metabolic model of an organism or community that the file does not name: 3 reactions.
The model file names no subsystems; reactions are grouped by the subsystem or pathway that their identifiers have in BiGG, VMH, KEGG or MetaCyc, so a group may be only a fragment of its pathway.

- Metabolite id: ac_cMetabolite name: AcetateMetabolite formula: C2H3O2 + Metabolite id: atp_cMetabolite name: ATP C10H12N5O13P3Metabolite formula: C10H12N5O13P3 + Metabolite id: coa_cMetabolite name: Coenzyme AMetabolite formula: C21H32N7O16P3S -> Metabolite id: accoa_cMetabolite name: Acetyl-CoAMetabolite formula: C23H34N7O17P3S + Metabolite id: amp_cMetabolite name: AMP C10H12N5O7PMetabolite formula: C10H12N5O7P + Metabolite id: ppi_cMetabolite name: DiphosphateMetabolite formula: HO7P2 in the cytosol. Acetyl-CoA synthetase (EC 6.2.1.1), no gene assigned.
- Metabolite id: coa_cMetabolite name: Coenzyme AMetabolite formula: C21H32N7O16P3S + Metabolite id: pyr_cMetabolite name: PyruvateMetabolite formula: C3H3O3 -> Metabolite id: accoa_cMetabolite name: Acetyl-CoAMetabolite formula: C23H34N7O17P3S + Metabolite id: for_cMetabolite name: FormateMetabolite formula: CHO2 in the cytosol. Pyruvate formate lyase (EC 2.3.1.54), no gene assigned.
- Metabolite id: coa_cMetabolite name: Coenzyme AMetabolite formula: C21H32N7O16P3S + Metabolite id: fldox_cMetabolite name: Flavodoxin (oxidized) - obsoleteMetabolite formula: H + Metabolite id: pyr_cMetabolite name: PyruvateMetabolite formula: C3H3O3 -> Metabolite id: accoa_cMetabolite name: Acetyl-CoAMetabolite formula: C23H34N7O17P3S + Metabolite id: co2_cMetabolite name: CO2 CO2Metabolite formula: CO2 + Metabolite id: fldrd_cMetabolite name: Flavodoxin (reduced) - obsoleteMetabolite formula: H3 in the cytosol. Pyruvate flavodoxin oxidoreductase (EC 1.2.7.-, 1.2.7.1), no gene assigned.

Subsystem: Pyruvate metabolism